De Novo Triacylglycerol Biosynthesis TG(22:2(13Z,16Z)/20:3(8Z,11Z,14Z)/22:5(7Z,10Z,13Z,16Z,19Z)) (SMP0145519)

Organism: Mus musculus
Category: Metabolite Pathway / Metabolic

Summary
A triglyceride (TG, triacylglycerol, TAG, or triacylglyceride) is an ester derived from glycerol and three fatty acids. Triglycerides are the main constituents of body fat in humans and other animals, as well as vegetable fat. They are also present in the blood to enable the bidirectional transference of adipose fat and blood glucose from the liver, and are a major component of human skin oils. (Wikipedia) De novo biosynthesis of triglycerides is also known as the phosphatidic acid pathway, and it is mainly associated with the liver and adipose tissue. All membrane-localized enzymes are coloured dark green in the image. First, dihydroxyacetone phosphate (or glycerone phosphate) from glycolysis is used by the cytosolic enzyme glycerol-3-phosphate dehydrogenase [NAD(+)] to synthesize sn-glycerol 3-phosphate. Second, the mitochondrial outer membrane enzyme glycerol-3-phosphate acyltransferase esterifies an acyl-group to the sn-1 position of sn-glycerol 3-phosphate to form 1-acyl-sn-glycerol 3-phosphate (lysophosphatidic acid or LPA). The next three steps are localized to the endoplasmic reticulum membrane. The enzyme 1-acyl-sn-glycerol-3-phosphate acyltransferase converts LPA into phosphatidic acid (1,2-diacyl-sn-glycerol 3-phosphate) by esterifying an acyl-group to the sn-2 position of the glycerol backbone. Next, magnesium-dependent phosphatidate phosphatase catalyzes the conversion of phosphatidic acid into diacylglycerol. Last, the enzyme diacylglycerol O-acyltransferase synthesizes triacylglycerol from diacylglycerol and a fatty acyl-CoA.

Reactions among these elements
1. Dihydroxyacetone phosphate + NADH => Glycerol 3-phosphate + NAD; catalysed by Glycerol-3-phosphate dehydrogenase [NAD(+)], cytoplasmic (Gpd1)
2. Docosadienoyl-CoA + Glycerol 3-phosphate => Coenzyme A + LysoPA(22:2(13Z,16Z)/0:0); catalysed by Glycerol-3-phosphate acyltransferase (Gpam)
3. LysoPA(22:2(13Z,16Z)/0:0) + Dihomo-γ-Linolenoyl-CoA => Coenzyme A + PA(22:2(13Z,16Z)/20:3(8Z,11Z,14Z)); catalysed by 1-Acyl-sn-glycerol-3-phosphate acyltransferase
4. PA(22:2(13Z,16Z)/20:3(8Z,11Z,14Z)) + Water => DG(22:2(13Z,16Z)/20:3(8Z,11Z,14Z)/0:0) + Phosphate; catalysed by Phosphatidate phosphatase
5. DG(22:2(13Z,16Z)/20:3(8Z,11Z,14Z)/0:0) + Clupanodonoyl-CoA => TG(22:2(13Z,16Z)/20:3(8Z,11Z,14Z)/22:5(7Z,10Z,13Z,16Z,19Z)) + Coenzyme A; catalysed by Diacylglycerol O-acyltransferase

Proteins
Glycerol-3-phosphate dehydrogenase [NAD(+)], cytoplasmic (Gpd1, P13707)

Metabolites
Clupanodonoyl-CoA; Coenzyme A; DG(22:2(13Z,16Z)/20:3(8Z,11Z,14Z)/0:0); Dihomo-γ-Linolenoyl-CoA; Dihydroxyacetone phosphate; Docosadienoyl-CoA; Glycerol 3-phosphate; Hydrogen Ion; LysoPA(22:2(13Z,16Z)/0:0); NAD; NADH; PA(22:2(13Z,16Z)/20:3(8Z,11Z,14Z)); Phosphate; TG(22:2(13Z,16Z)/20:3(8Z,11Z,14Z)/22:5(7Z,10Z,13Z,16Z,19Z)); Water

References
PMID 3027100, PMID 3755721, PMID 3015943, PMID 1721057, PMID 16682971, PMID 16141072, PMID 9299423, PMID 14656967, PMID 15367102, PMID 11792863, PMID 11138012, PMID 9789033